Pentose and glucuronate interconversions in Legionella pneumophila 2300/99 Alcoy
Subsystem of 423212.4 (emmamglass/PATHGENN), a genome-scale metabolic model of Legionella pneumophila 2300/99 Alcoy. It holds 3 reactions and 3 genes.
The model file names no subsystems; reactions are grouped by the subsystem or pathway that their identifiers have in BiGG, VMH, KEGG or MetaCyc, so a group may be only a fragment of its pathway.
Gene identifiers with a prefix, such as lpf:lpl1304, appear to be sequence matches in KEGG and can belong to other species.

1. 2,5-dioxopentanoate:NADP+ 5-oxidoreductase (rxn00196_c), EC 1.2.1.26, 1.2.1.3
   2,5-Dioxopentanoate + H2O + NADP <-> NADPH + 2-Oxoglutarate + 2 H+  (cytosol)
   Genes: lpf:lpl1304 or bxe:Bxe_A0172

2. D-xylose:NADP+ 1-oxidoreductase (rxn15188_c), EC 1.1.1.179
   beta-D-Xylose + NADP <-> D-Xylonolactone + NADPH + H+  (cytosol)
   Genes: ppsc:EHS13_09180

3. D-xylose:NAD+ 1-oxidoreductase (rxn15186_c), EC 1.1.1.121
   NAD + beta-D-Xylose <-> NADH + H+ + D-Xylonolactone  (cytosol)
   Genes: ppsc:EHS13_09180

Genes: lpf:lpl1304, bxe:Bxe_A0172, ppsc:EHS13_09180